Gut microbiome atlas model msp_0808: Purine metabolism
Organism: [Clostridium] sp. CAG:288 (metagenomic species pangenome msp_0808)
63 reactions.
The model file names no subsystems; reactions are grouped by the subsystem or pathway that their identifiers have in BiGG, VMH, KEGG or MetaCyc, so a group may be only a fragment of its pathway.

1. ATP phosphohydrolase (protein-secreting) (rxn00062), EC 3.6.1.3, 3.6.1.5, 3.6.1.8, 3.6.1.15, 3.6.3.1, 3.6.3.2, 3.6.3.3, 3.6.3.4, 3.6.3.5, 3.6.3.6, 3.6.3.7, 3.6.3.8, 3.6.3.9, 3.6.3.10, 3.6.3.11, 3.6.3.12, 3.6.3.14, 3.6.3.15, 3.6.3.16, 3.6.3.17, 3.6.3.18, 3.6.3.19, 3.6.3.20, 3.6.3.21, 3.6.3.22, 3.6.3.23, 3.6.3.24, 3.6.3.25, 3.6.3.26, 3.6.3.27, 3.6.3.28, 3.6.3.29, 3.6.3.30, 3.6.3.31, 3.6.3.32, 3.6.3.33, 3.6.3.34, 3.6.3.35, 3.6.3.36, 3.6.3.37, 3.6.3.38, 3.6.3.39, 3.6.3.40, 3.6.3.41, 3.6.3.42, 3.6.3.43, 3.6.3.44, 3.6.3.46, 3.6.3.47, 3.6.3.48, 3.6.3.49, 3.6.3.50, 3.6.3.51, 3.6.3.52, 3.6.3.53, 3.6.4.1, 3.6.4.2, 3.6.4.3, 3.6.4.4, 3.6.4.5, 3.6.4.6, 3.6.4.7, 3.6.4.8, 3.6.4.9, 3.6.4.10, 3.6.4.11, 3.6.1.-
   H2O + ATP → ADP + Phosphate + H+  (cytosol)

2. ATP:AMP phosphotransferase (rxn00097), EC 2.7.4.3
   ATP + AMP ⇌ 2 ADP  (cytosol)

3. Urea amidohydrolase (rxn00101), EC 3.5.1.5
   H2O + 2 H+ + Urea → CO2 + 2 NH3  (cytosol)

4. ATP:carbamate phosphotransferase (rxn00114), EC 2.7.2.2
   ATP + CO2 + NH3 ⇌ ADP + H+ + Carbamoylphosphate  (cytosol)

5. AMP phosphoribohydrolase (rxn00131), EC 3.2.2.4
   H2O + AMP ⇌ ribose-5-phosphate + Adenine  (cytosol)

6. AMP:pyrophosphate phosphoribosyltransferase (rxn00139), EC 2.4.2.7, 2.4.2.8
   PRPP + Adenine → PPi + AMP  (cytosol)

7. Adenine aminohydrolase (rxn00926), EC 3.5.4.2
   H2O + H+ + Adenine → NH3 + HYXN  (cytosol)

8. IMP:pyrophosphate phosphoribosyltransferase (rxn00836), EC 2.4.2.8
   PRPP + HYXN → PPi + IMP  (cytosol)

9. Inosine 5'-monophosphate phosphohydrolase (rxn00831), EC 3.1.3.5, 3.1.3.5
   H2O + IMP → Phosphate + H+ + Inosine  (cytosol)

10. Inosine ribohydrolase (rxn01299), EC 3.2.2.1, 3.2.2.2, 3.2.2.8
   H2O + Inosine ⇌ D-Ribose + HYXN  (cytosol)

11. Adenosine ribohydrolase (rxn00927), EC 3.2.2.1, 3.2.2.7, 3.2.2.8
   H2O + Adenosine ⇌ D-Ribose + Adenine  (cytosol)

12. Guanosine ribohydrolase (rxn01226), EC 3.2.2.1, 3.2.2.8
   H2O + Guanosine ⇌ D-Ribose + Guanine  (cytosol)

13. Xanthosine ribohydrolase (rxn01545), EC 3.2.2.1, 3.2.2.8
   H2O + Xanthosine ⇌ D-Ribose + XAN  (cytosol)

14. XMP:pyrophosphate phosphoribosyltransferase (rxn01544), EC 2.4.2.22, 2.4.2.8
   PRPP + XAN → PPi + XMP  (cytosol)

15. IMP:NAD+ oxidoreductase (rxn00834), EC 1.1.1.205
   H2O + NAD + IMP ⇌ NADH + H+ + XMP  (cytosol)

16. Xanthosine-5'-phosphate:L-glutamine amido-ligase (AMP-forming) (rxn00917), EC 6.3.5.2
   H2O + ATP + L-Glutamine + XMP → PPi + AMP + L-Glutamate + H+ + GMP  (cytosol)

17. ATP:(d)GMP phosphotransferase (rxn00239), EC 2.7.4.8
   ATP + GMP ⇌ ADP + GDP  (cytosol)

18. Guanosine 5'-monophosphate phosphohydrolase (rxn00913), EC 3.1.3.5, 3.1.3.5
   H2O + GMP → Phosphate + H+ + Guanosine  (cytosol)

19. guanosine:orthophosphate ribosyltransferase (rxn01548), EC 2.4.2.1, 2.4.2.15
   Phosphate + H+ + Guanosine ⇌ Guanine + Ribose 1-phosphate  (cytosol)

20. GMP:pyrophosphate phosphoribosyltransferase (rxn00915), EC 2.4.2.7, 2.4.2.8, 2.4.2.22
   PRPP + Guanine → PPi + GMP  (cytosol)

21. Guanine aminohydrolase (rxn01225), EC 3.5.4.3
   H2O + H+ + Guanine → NH3 + XAN  (cytosol)

22. Xanthosine:orthophosphate ribosyltransferase (rxn01649), EC 2.4.2.1
   Phosphate + H+ + Xanthosine ⇌ XAN + Ribose 1-phosphate  (cytosol)

23. Adenosine:orthophosphate ribosyltransferase (rxn01138), EC 2.4.2.1
   Phosphate + H+ + Adenosine ⇌ Adenine + Ribose 1-phosphate  (cytosol)

24. Deoxyadenosine:orthophosphate ribosyltransferase (rxn01859), EC 2.4.2.1, 2.4.2.4
   Phosphate + H+ + Deoxyadenosine ⇌ Adenine + deoxyribose-1-phosphate  (cytosol)

25. Deoxyguanosine:orthophosphate ribosyltransferase (rxn01446), EC 2.4.2.1, 2.4.2.4
   Phosphate + H+ + Deoxyguanosine ⇌ Guanine + deoxyribose-1-phosphate  (cytosol)

26. Deoxyinosine:orthophosphate ribosyltransferase (rxn01985), EC 2.4.2.1, 2.4.2.4
   Phosphate + H+ + Deoxyinosine ⇌ HYXN + deoxyribose-1-phosphate  (cytosol)

27. inosine:orthophosphate ribosyltransferase (rxn01358), EC 2.4.2.1, 2.4.2.15
   Phosphate + H+ + Inosine ⇌ HYXN + Ribose 1-phosphate  (cytosol)

28. Xanthosine 5'-phosphate phosphohydrolase (rxn01961), EC 3.1.3.5, 3.1.3.5
   H2O + XMP → Phosphate + H+ + Xanthosine  (cytosol)

29. IMP:L-aspartate ligase (GDP-forming) (rxn00838), EC 6.3.4.4
   GTP + L-Aspartate + IMP ⇌ Phosphate + GDP + 2 H+ + Adenylosuccinate  (cytosol)

30. N6-(1,2-Dicarboxyethyl)AMP AMP-lyase (rxn00800), EC 4.3.2.2
   Adenylosuccinate ⇌ AMP + Fumarate  (cytosol)

31. Adenosine 5'-monophosphate phosphohydrolase (rxn00132), EC 3.1.3.5, 3.1.3.5
   H2O + AMP → Phosphate + H+ + Adenosine  (cytosol)

32. P1,P4-Bis(5'-adenosyl) tetraphosphate nucleotidohydrolase (rxn00133), EC 3.6.1.17
   H2O + AppppA → ATP + AMP  (cytosol)

33. ATP:nucleoside-diphosphate phosphatransferase (rxn00237), EC 2.7.4.6
   ATP + GDP ⇌ ADP + GTP  (cytosol)

34. ATP:nucleoside-diphosphate phosphatransferase (rxn00238), EC 2.7.4.6
   ATP + NDP ⇌ ADP + NTP  (cytosol)

35. Guanosine 5'-triphosphate pyrophosphohydrolase (rxn00301), EC 3.6.1.8, 3.6.1.19
   H2O + GTP → PPi + GMP  (cytosol)

36. ATP:GTP 3'-pyrophosphotransferase (rxn00303), EC 2.7.6.5
   ATP + GTP → AMP + Guanosine 5'-triphosphate,3'-diphosphate  (cytosol)

37. GTP:pyruvate O2-phosphotransferase (rxn00304), EC 2.7.1.40
   GDP + Phosphoenolpyruvate → Pyruvate + GTP  (cytosol)

38. ATP:nucleoside-diphosphate phosphatransferase (rxn00515), EC 2.7.4.6
   ATP + IDP ⇌ ADP + ITP  (cytosol)

39. Inosine 5'-triphosphate pyrophosphohydrolase (rxn00514), EC 3.6.1.8, 3.6.1.19
   H2O + ITP → PPi + IMP  (cytosol)

40. 5-Phosphoribosylamine:pyrophosphate phosphoribosyltransferase (rxn00790), EC 2.4.2.14
   H2O + L-Glutamine + PRPP → PPi + L-Glutamate + 5-Phosphoribosylamine  (cytosol)

41. 5-Phospho-D-ribosylamine:glycine ligase (ADP-forming) (rxn02895), EC 6.3.4.13
   ATP + Glycine + 5-Phosphoribosylamine → ADP + Phosphate + H+ + GAR  (cytosol)

42. 10-Formyltetrahydrofolate:5'-phosphoribosylglycinamide (rxn03004), EC 2.1.2.2
   10-Formyltetrahydrofolate + GAR → H+ + Tetrahydrofolate + N-Formyl-GAR  (cytosol)

43. 5'-Phosphoribosylformylglycinamide:L-glutamine amido-ligase (rxn03084), EC 6.3.5.3
   H2O + ATP + L-Glutamine + N-Formyl-GAR → ADP + Phosphate + L-Glutamate + H+ + 5'-Phosphoribosylformylglycinamidine  (cytosol)

44. 2-(Formamido)-N1-(5-phosphoribosyl)acetamidine cyclo-ligase (rxn02937), EC 6.3.3.1
   ATP + 5'-Phosphoribosylformylglycinamidine ⇌ ADP + Phosphate + H+ + AIR  (cytosol)

45. P1,P4-Bis(5'-nucleosyl)-tetraphosphate nucleotidohydrolase (rxn00918), EC 3.6.1.17
   H2O + GppppG → GTP + GMP  (cytosol)

46. P1,P4-Bis(5'-nucleosyl)-tetraphosphate nucleotidohydrolase (rxn02020), EC 3.6.1.17
   H2O + XppppX → XMP + XTP  (cytosol)

47. XTP pyrophosphohydrolase (rxn01962), EC 3.6.1.19
   H2O + XTP → PPi + XMP  (cytosol)

48. ATP:nucleoside-diphosphate phosphatransferase (rxn02517), EC 2.7.4.6
   ATP + dIDP ⇌ ADP + dITP  (cytosol)

49. 2'-Deoxyinosine-5'-triphosphate pyrophosphohydrolase (rxn02518), EC 3.6.1.19
   H2O + dITP → PPi + dIMP  (cytosol)

50. 2',3'-Cyclic AMP 3'-nucleotidohydrolase (rxn02521), EC 3.1.4.16
   H2O + 2',3'-Cyclic AMP → 3'-AMP  (cytosol)

51. 3'-Adenosine monophosphate phosphohydrolase (rxn01139), EC 3.1.3.6
   H2O + 3'-AMP → Phosphate + H+ + Adenosine  (cytosol)

52. 1-(5'-Phosphoribosyl)-5-amino-4-imidazolecarboxamide:pyrophosphate (rxn03039), EC 2.4.2.7
   PRPP + 5-Amino-4-imidazolecarboxyamide → PPi + AICAR  (cytosol)

53. 2',3'-Cyclic GMP 3'-nucleotidohydrolase (rxn03483), EC 3.1.4.16
   H2O + 2',3'-Cyclic GMP → Gp  (cytosol)

54. Guanosine 3'-phosphate phosphohydrolase (rxn01549), EC 3.1.3.6
   H2O + Gp → Phosphate + H+ + Guanosine  (cytosol)

55. Ribonucleotide reductase: GTP (rxn05234), EC 1.17.4.2
   GTP + trdrd → H2O + dGTP + trdox  (cytosol)

56. 2'-Deoxyguanosine 5'-triphosphate pyrophosphohydrolase (rxn01351), EC 3.6.1.19
   H2O + dGTP → PPi + dGMP  (cytosol)

57. 2'-Deoxyguanosine 5'-monophosphate phosphohydrolase (rxn01445), EC 3.1.3.5, 3.1.3.5
   H2O + dGMP → Phosphate + H+ + Deoxyguanosine  (cytosol)

58. dGTP triphosphohydrolase (rxn01352), EC 3.1.5.1
   H+ + Deoxyguanosine + Triphosphate → H2O + dGTP  (cytosol)

59. ATP:nucleoside-diphosphate phosphatransferase (rxn01353), EC 2.7.4.6
   ATP + dGDP ⇌ ADP + dGTP  (cytosol)

60. ATP:(d)GMP phosphotransferase (rxn01509), EC 2.7.4.12, 2.7.4.8
   ATP + dGMP ⇌ ADP + dGDP  (cytosol)

61. dATP:pyruvate O2-phosphotransferase (rxn01354), EC 2.7.1.40
   Phosphoenolpyruvate + dGDP → Pyruvate + dGTP  (cytosol)

62. (S)-Ureidoglycolate:NAD+ oxidoreductase (rxn02102), EC 1.1.1.154
   NADH + H+ + Oxalurate → NAD + Ureidoglycolate  (cytosol)

63. (S)-Ureidoglycolate:NADP+ oxidoreductase (rxn02103), EC 1.1.1.154
   NADP + Ureidoglycolate ⇌ NADPH + H+ + Oxalurate  (cytosol)